Cofactor and Prosthetic Group Biosynthesis in an organism or community that the file does not name
Subsystem of SRR9275549.asm1 (Gibbons-Lab/2021_microbiome_course_data), a genome-scale metabolic model of an organism or community that the file does not name. It holds 123 reactions and 104 genes.
The model file names no subsystems; reactions are grouped by the subsystem or pathway that their identifiers have in BiGG, VMH, KEGG or MetaCyc, so a group may be only a fragment of its pathway.

reaction | equation | compartment | EC | gene rule | PMID
ADCS: 4-amino-4-deoxychorismate synthase | Chorismate + L-Glutamine -> 4-amino-4-deoxychorismate + L-Glutamate | cytosol | 2.6.1.85 | k141_106_8 or k141_23_32 or (k141_106_8 and k141_23_32) or (k141_23_32 and k141_23_33) | -
ADCL: 4-aminobenzoate synthase | 4-amino-4-deoxychorismate -> 4-Aminobenzoate + H+ + Pyruvate | cytosol | 4.1.3.38 | k141_106_8 or k141_23_32 | -
DHPS2: Dihydropteroate synthase | 4-Aminobenzoate + 6-hydroxymethyl-dihydropterin pyrophosphate -> Dihydropteroate + Diphosphate | cytosol | 2.5.1.15 | k141_99_55 | -
DHFS: Dihydrofolate synthase | ATP + Dihydropteroate + L-Glutamate -> ADP + 7,8-Dihydrofolate + H+ + Phosphate | cytosol | 6.3.2.12, 6.3.2.17 | k141_106_129 | -
DHFR: Dihydrofolate reductase | 7,8-Dihydrofolate + H+ + NADPH <-> NADP+ + 5,6,7,8-Tetrahydrofolate | cytosol | 1.5.1.3 | k141_48_56 or k141_48_57 or k141_62_56 | -
DXPS: 1-deoxy-D-xylulose 5-phosphate synthase | Glyceraldehyde 3-phosphate + H+ + Pyruvate -> CO2 + 1-deoxy-D-xylulose 5-phosphate | cytosol | 2.2.1.7 | k141_152_12 or k141_48_234 | -
DXPRIi: 1-deoxy-D-xylulose reductoisomerase | 1-deoxy-D-xylulose 5-phosphate + H+ + NADPH -> 2-C-methyl-D-erythritol 4-phosphate + NADP+ | cytosol | 1.1.1.267 | k141_97_35 | -
MEPCT: 2-C-methyl-D-erythritol 4-phosphate cytidylyltransferase | 2-C-methyl-D-erythritol 4-phosphate + CTP + H+ -> 4-(cytidine 5'-diphospho)-2-C-methyl-D-erythritol + Diphosphate | cytosol | 2.7.7.60 | k141_97_22 or k141_99_15 | -
CDPMEK: 4-(cytidine 5'-diphospho)-2-C-methyl-D-erythritol kinase | 4-(cytidine 5'-diphospho)-2-C-methyl-D-erythritol + ATP -> 2-phospho-4-(cytidine 5'-diphospho)-2-C-methyl-D-erythritol + ADP + H+ | cytosol | 2.7.1.148 | k141_133_49 | -
MECDPS: 2-C-methyl-D-erythritol 2,4-cyclodiphosphate synthase | 2-phospho-4-(cytidine 5'-diphospho)-2-C-methyl-D-erythritol -> 2-C-methyl-D-erythritol 2,4-cyclodiphosphate + CMP | cytosol | 4.6.1.12 | k141_97_22 | -
MECDPDH2: 2C-methyl-D-erythritol 2,4 cyclodiphosphate dehydratase | 2-C-methyl-D-erythritol 2,4-cyclodiphosphate + NADH -> 1-hydroxy-2-methyl-2-(E)-butenyl 4-diphosphate + H2O + NAD+ | cytosol | - | k141_74_16 | -
DMPPS: 1-hydroxy-2-methyl-2-(E)-butenyl 4-diphosphate reductase (dmpp) | 1-hydroxy-2-methyl-2-(E)-butenyl 4-diphosphate + H+ + NADH -> Dimethylallyl diphosphate + H2O + NAD+ | cytosol | 1.17.1.2 | k141_35_8 or k141_48_70 | -
DMATT: Dimethylallyltranstransferase | Dimethylallyl diphosphate + Isopentenyl diphosphate -> Geranyl diphosphate + Diphosphate | cytosol | 2.5.1.1 | k141_48_67 or k141_58_30 | -
GRTT: Geranyltranstransferase | Geranyl diphosphate + Isopentenyl diphosphate -> Farnesyl diphosphate + Diphosphate | cytosol | 2.5.1.10 | k141_104_13 or k141_48_67 or k141_58_30 | -
OCTDPS: Octaprenyl pyrophosphate synthase | Farnesyl diphosphate + 5 Isopentenyl diphosphate -> All-trans-Octaprenyl diphosphate + 5 Diphosphate | cytosol | 2.5.1.90 | k141_58_30 | -
UDCPDPS: Undecaprenyl diphosphate synthase | Farnesyl diphosphate + 8 Isopentenyl diphosphate + H+ -> 8 Diphosphate + Undecaprenyl diphosphate | cytosol | 2.5.1.31 | k141_104_13 or (k141_104_13 and k141_58_30) | -
IPDPS: 1-hydroxy-2-methyl-2-(E)-butenyl 4-diphosphate reductase (ipdp) | 1-hydroxy-2-methyl-2-(E)-butenyl 4-diphosphate + H+ + NADH -> H2O + Isopentenyl diphosphate + NAD+ | cytosol | 1.17.1.2 | k141_35_8 | -
PDX5PS: Pyridoxine 5'-phosphate synthase | 1-deoxy-D-xylulose 5-phosphate + NAD+ + O-Phospho-4-hydroxy-L-threonine -> CO2 + 2 H2O + H+ + NADH + Pyridoxine 5'-phosphate + Phosphate | cytosol | - | k141_176_16 or k141_99_20 or (k141_176_16 and k141_99_20) | -
PDX5POi: Pyridoxine 5'-phosphate oxidase | O2 + Pyridoxine 5'-phosphate -> Hydrogen peroxide + Pyridoxal 5'-phosphate | cytosol | 1.4.3.5 | k141_97_64 | -
ALATA_D2: D-alanine transaminase | D-Alanine + Pyridoxal 5'-phosphate -> Pyridoxamine 5'-phosphate + Pyruvate | cytosol | - | k141_24_113 or k141_83_83 | -
PYAM5PO: Pyridoxamine 5'-phosphate oxidase | H2O + O2 + Pyridoxamine 5'-phosphate -> Hydrogen peroxide + Ammonium + Pyridoxal 5'-phosphate | cytosol | 1.4.3.5 | k141_97_64 | -
ALATA_L2: Alanine transaminase | L-Alanine + Pyridoxal 5'-phosphate -> Pyridoxamine 5'-phosphate + Pyruvate | cytosol | - | k141_24_113 or k141_83_83 | -
PYDXPP: Pyridoxal 5-phosphate phosphatase | H2O + Pyridoxal 5'-phosphate -> Phosphate + Pyridoxal | cytosol | 3.1.3.74 | k141_24_20 | -
PDXPP: Pyridoxine 5-phosphate phosphatase | H2O + Pyridoxine 5'-phosphate -> Phosphate + Pyridoxine | cytosol | 3.1.3.74 | k141_24_20 | -
PYDXNK: Pyridoxine kinase | ATP + Pyridoxine -> ADP + H+ + Pyridoxine 5'-phosphate | cytosol | 2.7.1.35 | k141_104_18 | -
PDX5PO2: Pyridoxine 5'-phosphate oxidase (anaerboic | NAD+ + Pyridoxine 5'-phosphate -> H+ + NADH + Pyridoxal 5'-phosphate | cytosol | - | - | -
THZPSN: Thiazole phosphate synthesis | ATP + L-Cysteine + 1-deoxy-D-xylulose 5-phosphate + L-Tyrosine -> 4-Hydroxy-benzyl alcohol + 4-Methyl-5-(2-phosphoethyl)-thiazole + L-Alanine + AMP + CO2 + H2O + H+ + Diphosphate | cytosol | - | k141_62_81 or k141_64_40 or k141_81_21 or k141_81_26 or (k141_64_40 and k141_81_21) or (k141_81_21 and k141_81_22 and k141_81_26) or (k141_64_40 and k141_81_21 and k141_81_22 and k141_81_26) or (k141_81_21 and k141_81_22 and k141_81_26 and k141_81_28) | -
TMPPP: Thiamine-phosphate diphosphorylase | 2-Methyl-4-amino-5-hydroxymethylpyrimidine diphosphate + 4-Methyl-5-(2-phosphoethyl)-thiazole + H+ -> Diphosphate + Thiamin monophosphate | cytosol | 2.5.1.3 | k141_155_152 or k141_81_27 | -
TMPK: Thiamine-phosphate kinase | ATP + Thiamin monophosphate -> ADP + Thiamine diphosphate | cytosol | 2.7.4.16 | k141_96_12 | -
OXGDC2: 2-oxoglutarate decarboxylase | 2-Oxoglutarate + H+ + Thiamine diphosphate -> CO2 + Succinate semialdehyde-thiamin diphosphate anion | cytosol | 4.1.1.71 | k141_88_160 | -
SHCHCS2: 2-succinyl-6-hydroxy-2,4-cyclohexadiene 1-carboxylate synthase | Isochorismate + Succinate semialdehyde-thiamin diphosphate anion -> 2-Succinyl-6-hydroxy-2,4-cyclohexadiene-1-carboxylate + Pyruvate + Thiamine diphosphate | cytosol | - | k141_88_160 | -
SUCBZS: O-succinylbenzoate-CoA synthase | 2-Succinyl-6-hydroxy-2,4-cyclohexadiene-1-carboxylate -> H2O + O-Succinylbenzoate | cytosol | 4.2.1.113 | - | -
SUCBZL: O-succinylbenzoate-CoA ligase | ATP + CoA + O-Succinylbenzoate -> AMP + Diphosphate + O-Succinylbenzoyl-CoA | cytosol | 6.2.1.26 | k141_174_104 | -
DHNCOAS: 1,4-dihydroxy-2-napthoyl-CoA synthase | H+ + O-Succinylbenzoyl-CoA -> 1,4-dihydroxy-2-napthoyl-CoA + H2O | cytosol | - | k141_88_159 | -
DHNCOAT: 1,4-dihydroxy-2-napthoyl-CoA thioesterase | 1,4-dihydroxy-2-napthoyl-CoA + H2O -> CoA + 1,4-Dihydroxy-2-naphthoate + H+ | cytosol | - | - | -
NPHS: Naphthoate synthase | O-Succinylbenzoyl-CoA -> CoA + 1,4-Dihydroxy-2-naphthoate | cytosol | 4.1.3.36 | k141_88_159 | -
TDP: Thiamin pyrophosphatase | H2O + Thiamine diphosphate -> H+ + Phosphate + Thiamin monophosphate | cytosol | 3.6.1.-, 3.6.1.15 | k141_104_264 | -
AOXSr: 8-amino-7-oxononanoate synthase | L-Alanine + H+ + Pimeloyl-CoA <-> 8-Amino-7-oxononanoate + CO2 + CoA | cytosol | 2.3.1.47 | k141_104_101 or k141_70_13 or k141_87_51 | -
AMAOTr: Adenosylmethionine-8-amino-7-oxononanoate transaminase | 8-Amino-7-oxononanoate + S-Adenosyl-L-methionine <-> S-Adenosyl-4-methylthio-2-oxobutanoate + 7,8-Diaminononanoate | cytosol | 2.6.1.62 | k141_87_50 | -
DBTS: Dethiobiotin synthase | ATP + CO2 + 7,8-Diaminononanoate -> ADP + Dethiobiotin + 3 H+ + Phosphate | cytosol | 6.3.3.3 | k141_87_54 | -
BTS2: Biotin synthase (ala-L producing) | L-Cysteine + Dethiobiotin <-> L-Alanine + Biotin + 2 H+ | cytosol | - | k141_87_49 | -
BTS3r: Biotin synthase | Dethiobiotin + 2 Sulfur <-> Biotin + Hydrogen sulfide | cytosol | 2.8.1.6 | k141_62_82 or k141_87_49 | -
BTS4: Biotin synthase | S-Adenosyl-L-methionine + Dethiobiotin + Sulfur -> Biotin + 5'-Deoxyadenosine + H+ + L-Methionine | cytosol | 2.8.1.6 | k141_87_49 | -
5DOAN: 5'-deoxyadenosine nuclosidase | 5'-Deoxyadenosine + H2O -> 5'-deoxyribose + Adenine | cytosol | - | k141_104_82 | -
DTBTST | 2 S-Adenosyl-L-methionine + Dethiobiotin + Sulfur -> Biotin + 2 5'-Deoxyadenosine + 2 L-Methionine | cytosol | - | k141_87_49 | -
GLUTRS: Glutamyl-tRNA synthetase | ATP + L-Glutamate + TRNA (Glu) -> AMP + L-Glutamyl-tRNA(Glu) + Diphosphate | cytosol | 6.1.1.17, 6.1.1.24 | k141_155_106 or k141_162_11 | -
GLUTRR: Glutamyl-tRNA reductase | L-Glutamyl-tRNA(Glu) + H+ + NADPH -> L-Glutamate 1-semialdehyde + NADP+ + TRNA (Glu) | cytosol | 1.2.1.70 | - | -
G1SAT: Glutamate-1-semialdehyde aminotransferase | L-Glutamate 1-semialdehyde <-> 5-Amino-4-oxopentanoate | cytosol | 5.4.3.8 | - | -
PPBNGS: Porphobilinogen synthase | 2 5-Amino-4-oxopentanoate -> 2 H2O + H+ + Porphobilinogen | cytosol | 4.2.1.24 | - | -
HMBS: Hydroxymethylbilane synthase | H2O + 4 Porphobilinogen -> Hydroxymethylbilane + 4 Ammonium | cytosol | 2.5.1.61, 4.3.1.8 | - | -
UPP3S: Uroporphyrinogen-III synthase | Hydroxymethylbilane -> H2O + Uroporphyrinogen III | cytosol | 4.2.1.75 | k141_152_22 | -
UPP3MT: Uroporphyrinogen methyltransferase | 2 S-Adenosyl-L-methionine + Uroporphyrinogen III -> 2 S-Adenosyl-L-homocysteine + Dihydrosirohydrochlorin + H+ | cytosol | 2.1.1.107 | k141_152_22 | -
SHCHD2: Sirohydrochlorin dehydrogenase (NAD) | Dihydrosirohydrochlorin + NAD+ -> H+ + NADH + Sirohydrochlorin | cytosol | 1.3.1.76 | k141_152_22 | -
SHCHF: Sirohydrochlorin ferrochelatase | Fe2+ + Sirohydrochlorin -> 3 H+ + Siroheme | cytosol | 4.99.1.4 | k141_152_22 | -
UPPDC1: Uroporphyrinogen decarboxylase (uroporphyrinogen III) | 4 H+ + Uroporphyrinogen III -> 4 CO2 + Coproporphyrinogen III | cytosol | 4.1.1.37 | - | -
CPPPGO: Coproporphyrinogen oxidase (O2 required) | Coproporphyrinogen III + 2 H+ + O2 -> 2 CO2 + 2 H2O + Protoporphyrinogen IX | cytosol | 1.3.3.3 | k141_140_83 | -
PPPGO: Protoporphyrinogen oxidase (aerobic) | 1.5 O2 + Protoporphyrinogen IX -> 3 H2O + Protoporphyrin | cytosol | 1.3.3.4 | k141_104_10 | -
FCLT: Ferrochelatase | Fe2+ + Protoporphyrin -> 2 H+ + Protoheme | cytosol | 4.99.1.1 | - | -
CPPPGO2: Oxygen Independent coproporphyrinogen-III oxidase | 2 S-Adenosyl-L-methionine + Coproporphyrinogen III -> 2 CO2 + 2 5'-Deoxyadenosine + 2 L-Methionine + Protoporphyrinogen IX | cytosol | 1.3.98.3, 1.3.99.22 | k141_140_83 | -
OHPBAT: O-Phospho-4-hydroxy-L-threonine:2-oxoglutarate aminotransferase | L-Glutamate + 2-Oxo-3-hydroxy-4-phosphobutanoate <-> 2-Oxoglutarate + O-Phospho-4-hydroxy-L-threonine | cytosol | 2.6.1.52 | k141_24_13 | -
SEPHCHCS: 2-succinyl-5-enolpyruvyl-6-hydroxy-3-cyclohexene-1-carboxylate synthase | 2-Oxoglutarate + H+ + Isochorismate -> 2-succinyl-5-enolpyruvyl-6-hydroxy-3-cyclohexene-1-carboxylate + CO2 | cytosol | 2.2.1.9 | k141_88_160 | -
SHCHCS3: 2-succinyl-6-hydroxy-2,4-cyclohexadiene 1-carboxylate synthase | 2-succinyl-5-enolpyruvyl-6-hydroxy-3-cyclohexene-1-carboxylate -> 2-Succinyl-6-hydroxy-2,4-cyclohexadiene-1-carboxylate + Pyruvate | cytosol | 4.2.99.20 | k141_88_160 | -
4HTHRS: 4-Hydroxy-L-threonine synthase | H2O + O-Phospho-4-hydroxy-L-threonine -> 4-Hydroxy-L-threonine + Phosphate | cytosol | 4.2.3.1 | k141_0_39 | -
4HTHRK: 4-Hydroxy-L-threonine kinase | 4-Hydroxy-L-threonine + ATP -> ADP + H+ + O-Phospho-4-hydroxy-L-threonine | cytosol | 2.7.1 | - | -
ADOCBIK: Adenosyl cobinamide kinase | Adenosyl cobinamide + ATP -> Adenosyl cobinamide phosphate + ADP + H+ | cytosol | 2.7.1.156 | k141_70_28 | -
AMMQLT8: S-adenosylmethione:2-demthylmenaquinole methyltransferase (menaquinone 8) | 2-Demethylmenaquinol 8 + S-Adenosyl-L-methionine -> S-Adenosyl-L-homocysteine + H+ + Menaquinol 8 | cytosol | 2.1.1.163 | k141_166_80 | -
AMPMS2: 4-amino-2-methyl-5-phosphomethylpyrimidine synthetase | 5-amino-1-(5-phospho-D-ribosyl)imidazole + H2O + NAD+ -> 4-Amino-2-methyl-5-phosphomethylpyrimidine + 2 Formate + 3 H+ + NADH | cytosol | - | k141_81_25 | -
PMPK: Phosphomethylpyrimidine kinase | 4-Amino-2-methyl-5-phosphomethylpyrimidine + ATP -> 2-Methyl-4-amino-5-hydroxymethylpyrimidine diphosphate + ADP | cytosol | 2.7.4.7 | k141_104_18 or k141_155_152 | -
ASP1DC: Aspartate 1-decarboxylase | L-Aspartate + H+ -> Beta-Alanine + CO2 | cytosol | 4.1.1.11, 4.1.1.15 | k141_126_56 or k141_155_51 | -
PANTS: Pantothenate synthase | Beta-Alanine + ATP + (R)-Pantoate -> AMP + H+ + (R)-Pantothenate + Diphosphate | cytosol | 6.3.2.1 | k141_126_57 | -
ASPO3: L-aspartate oxidase | L-Aspartate + Ubiquinone-8 -> H+ + Iminoaspartate + Ubiquinol-8 | cytosol | - | k141_104_231 | -
QULNS: Quinolinate synthase | Dihydroxyacetone phosphate + Iminoaspartate -> 2 H2O + Phosphate + Quinolinate | cytosol | 2.5.1.72 | k141_104_262 | -
NNDPR: Nicotinate-nucleotide diphosphorylase (carboxylating) | 2 H+ + 5-Phospho-alpha-D-ribose 1-diphosphate + Quinolinate -> CO2 + Nicotinate D-ribonucleotide + Diphosphate | cytosol | 2.4.2.19 | k141_88_35 | -
ASPO4: L-aspartate oxidase | L-Aspartate + Menaquinone 8 -> H+ + Iminoaspartate + Menaquinol 8 | cytosol | - | k141_104_231 | -
ASPO5: L-aspartate oxidase | L-Aspartate + Fumarate -> H+ + Iminoaspartate + Succinate | cytosol | 1.5.99 | k141_104_231 | -
ASPO6: L-aspartate oxidase | L-Aspartate + O2 -> Hydrogen peroxide + H+ + Iminoaspartate | cytosol | 1.4.3.16 | k141_104_231 | -
CHCOAL: 6-carboxyhexanoate-CoA ligase | ATP + CoA + Pimelate -> AMP + Pimeloyl-CoA + Diphosphate | cytosol | 6.2.1.14 | - | -
DB4PS: 3,4-Dihydroxy-2-butanone-4-phosphate synthase | D-Ribulose 5-phosphate -> 3,4-dihydroxy-2-butanone 4-phosphate + Formate | cytosol | 4.1.99.12 | k141_49_20 or k141_62_71 | -
RBFSa: Riboflavin synthase | 4-(1-D-Ribitylamino)-5-aminouracil + 3,4-dihydroxy-2-butanone 4-phosphate -> 6,7-Dimethyl-8-(1-D-ribityl)lumazine + 2 H2O + Phosphate | cytosol | 2.5.1.78, 2.5.1.9 | k141_174_106 or k141_174_2 or (k141_174_106 and k141_174_2) | -
RBFSb: Riboflavin synthase | 2 6,7-Dimethyl-8-(1-D-ribityl)lumazine -> 4-(1-D-Ribitylamino)-5-aminouracil + Riboflavin C17H20N4O6 | cytosol | 2.5.1.9 | k141_174_106 or k141_174_2 or (k141_174_106 and k141_174_2) | -
RBFK: Riboflavin kinase | ATP + Riboflavin C17H20N4O6 -> ADP + FMN C17H19N4O9P + H+ | cytosol | 2.7.1.26 | k141_58_118 | -
FMNAT: FMN adenylyltransferase | ATP + FMN C17H19N4O9P + H+ -> FAD + Diphosphate | cytosol | 2.7.7.2 | k141_58_118 | -
DHBSH_1: 2 3 dihydroxybenzoylserine hydrolase | 2,3-dihydroxybenzoylserine + H2O -> 2,3-Dihydroxybenzoate + L-Serine | cytosol | - | - | -
DHBD: 2,3-dihydro-2,3-dihydroxybenzoate dehydrogenase | 2,3-Dihydro-2,3-dihydroxybenzoate + NAD+ <-> 2,3-Dihydroxybenzoate + H+ + NADH | cytosol | 1.3.1.28 | k141_62_56 | -
DXYLK: 1-Deoxy-D-xylulose kinase | ATP + 1-deoxy-D-xylulose -> ADP + 1-deoxy-D-xylulose 5-phosphate + H+ | cytosol | 2.7.1 | k141_155_119 | -
E4PD: Erythrose 4-phosphate dehydrogenase | D-Erythrose 4-phosphate + H2O + NAD+ <-> 4-Phospho-D-erythronate + 2 H+ + NADH | cytosol | 1.2.1.72 | k141_102_50 | -
PERD: Erythronate 4-phosphate (4per) dehydrogenase | 4-Phospho-D-erythronate + NAD+ <-> H+ + NADH + 2-Oxo-3-hydroxy-4-phosphobutanoate | cytosol | 1.1.1.290 | k141_104_175 or k141_11_5 | -
GDPDPK: GDP diphosphokinase | ATP + GDP -> AMP + H+ + Guanosine 3',5'-bis(diphosphate) | cytosol | 2.7.6.5 | k141_48_93 or k141_87_36 | -
PPGPPDP: Guanosine-3',5'-bis(diphosphate) 3'-diphosphatase | H2O + Guanosine 3',5'-bis(diphosphate) -> GDP + Diphosphate | cytosol | 3.1.7.2 | k141_166_114 or k141_48_93 | -
GTHOr: Glutathione oxidoreductase | Oxidized glutathione + H+ + NADPH <-> 2 Reduced glutathione + NADP+ | cytosol | 1.8.1.7 | k141_88_164 | -
GTHRDHpp: Glutathione hydralase (periplasmic) | Reduced glutathione + H2O -> Cys Gly + L-Glutamate | periplasm | 3.4.19.13 | - | -
GTPCI: GTP cyclohydrolase I | GTP + H2O -> 2-Amino-4-hydroxy-6-(erythro-1,2,3-trihydroxypropyl)dihydropteridine triphosphate + Formate + H+ | cytosol | 3.5.4.16 | k141_99_7 | -
DNTPPA: Dihydroneopterin triphosphate pyrophosphatase | 2-Amino-4-hydroxy-6-(erythro-1,2,3-trihydroxypropyl)dihydropteridine triphosphate + H2O -> Dihydroneopterin monophosphate + H+ + Diphosphate | cytosol | 3.6.1.67 | k141_0_2 or k141_126_53 or k141_38_71 or k141_64_69 | -
DNMPPA: Dihydroneopterin monophosphate dephosphorylase | Dihydroneopterin monophosphate + H2O -> Dihydroneopterin + Phosphate | cytosol | 3.6.1.- | k141_0_2 or k141_38_71 | -
DHNPA2r: Dihydroneopterin aldolase reversible | Dihydroneopterin <-> 6-hydroxymethyl dihydropterin + Glycolaldehyde | cytosol | 4.1.2.25 | k141_140_67 or k141_24_105 | -
HPPK2: 6-hydroxymethyl-dihydropterin pyrophosphokinase | 6-hydroxymethyl dihydropterin + ATP -> 6-hydroxymethyl-dihydropterin pyrophosphate + AMP + H+ | cytosol | 2.7.6.3 | k141_104_289 or k141_99_55 | -
GTPCII2: GTP cyclohydrolase II (25drapp) | GTP + 3 H2O -> 2,5-Diamino-6-(ribosylamino)-4-(3H)-pyrimidinone 5'-phosphate + Formate + 2 H+ + Diphosphate | cytosol | 3.5.4.25 | k141_49_20 | -
DHPPDA2: Diaminohydroxyphosphoribosylaminopryrimidine deaminase (25drapp) | 2,5-Diamino-6-(ribosylamino)-4-(3H)-pyrimidinone 5'-phosphate + H2O + H+ -> 5-Amino-6-(5'-phosphoribosylamino)uracil + Ammonium | cytosol | 3.5.4.26 | k141_104_11 | -
APRAUR: 5-amino-6-(5-phosphoribosylamino)uracil reductase | 5-Amino-6-(5'-phosphoribosylamino)uracil + H+ + NADPH -> 5-Amino-6-(5'-phosphoribitylamino)uracil + NADP+ | cytosol | 1.1.1.193 | k141_104_11 | -
PMDPHT: Pyrimidine phosphatase | 5-Amino-6-(5'-phosphoribitylamino)uracil + H2O -> 4-(1-D-Ribitylamino)-5-aminouracil + Phosphate | cytosol | 3.1.3.-, 3.1.3.104 | k141_114_46 or k141_176_21 or (k141_174_106 and k141_174_2) | -
GTPDPK: GTP diphosphokinase | ATP + GTP -> AMP + Guanosine 3'-diphosphate 5'-triphosphate + H+ | cytosol | 2.7.6.5 | k141_48_93 or k141_87_36 | -
GDPTPDP: Guanosine 3'-diphosphate 5'-triphosphate 3'-diphosphatase | Guanosine 3'-diphosphate 5'-triphosphate + H2O -> GTP + Diphosphate | cytosol | 3.1.7.2 | k141_166_114 or k141_48_93 | -
GTPDPDP: Guanosine-5'-triphosphate,3'-diphosphate diphosphatase | Guanosine 3'-diphosphate 5'-triphosphate + H2O -> H+ + Phosphate + Guanosine 3',5'-bis(diphosphate) | cytosol | 3.6.1.11, 3.6.1.40 | k141_38_38 | -
HETZK: Hydroxyethylthiazole kinase | 4-Methyl-5-(2-hydroxyethyl)-thiazole + ATP -> 4-Methyl-5-(2-phosphoethyl)-thiazole + ADP + H+ | cytosol | 2.7.1.50 | k141_62_81 or k141_81_27 or k141_99_16 | -
HMPK1: Hydroxymethylpyrimidine kinase (ATP) | 4-Amino-5-hydroxymethyl-2-methylpyrimidine + ATP -> 4-Amino-2-methyl-5-phosphomethylpyrimidine + ADP + H+ | cytosol | 2.7.1.49 | k141_155_152 | -
ICHORS: Isochorismate synthase | Chorismate <-> Isochorismate | cytosol | 5.4.4.2 | k141_88_160 or k141_88_161 | -
ICHORT: Isochorismatase | H2O + Isochorismate -> 2,3-Dihydro-2,3-dihydroxybenzoate + Pyruvate | cytosol | 3.3.2.1 | - | -
MOHMT: 3-methyl-2-oxobutanoate hydroxymethyltransferase | 3-Methyl-2-oxobutanoate + H2O + 5,10-Methylenetetrahydrofolate -> 2-Dehydropantoate + 5,6,7,8-Tetrahydrofolate | cytosol | 2.1.2.11 | k141_87_20 | -
DPR: 2-dehydropantoate 2-reductase | 2-Dehydropantoate + H+ + NADPH -> NADP+ + (R)-Pantoate | cytosol | 1.1.1.169 | k141_166_97 | -
NADDP: NAD diphosphatase | H2O + NAD+ -> AMP + 2 H+ + NMN | cytosol | 3.6.1.22, 3.6.1.9 | k141_126_53 or k141_24_76 | -
NMNAT: Nicotinamide-nucleotide adenylyltransferase | ATP + H+ + NMN -> NAD+ + Diphosphate | cytosol | 2.7.7.1, 2.7.7.18 | k141_97_26 | -
NMNDA: Nicotinamide-nucleotide amidase | H2O + NMN -> Ammonium + Nicotinate D-ribonucleotide | cytosol | 3.5.1.42 | k141_24_50 | -
NADK: NAD kinase | ATP + NAD+ -> ADP + H+ + NADP+ | cytosol | 2.7.1.23 | k141_99_21 | -
NADS1: NAD synthase (nh3) | ATP + Deamino-NAD+ + Ammonium -> AMP + H+ + NAD+ + Diphosphate | cytosol | 6.3.1.5, 6.3.5.1 | k141_88_25 | -
PPNCL2: Phosphopantothenate-cysteine ligase | D-4'-Phosphopantothenate + CTP + L-Cysteine -> N-((R)-4-Phosphopantothenoyl)-L-cysteine + CMP + H+ + Diphosphate | cytosol | 6.3.2.5 | k141_126_66 | -
PPCDC: Phosphopantothenoylcysteine decarboxylase | N-((R)-4-Phosphopantothenoyl)-L-cysteine + H+ -> CO2 + Pantetheine 4'-phosphate | cytosol | 4.1.1.36 | k141_126_66 | -
PTPATi: Pantetheine-phosphate adenylyltransferase | ATP + H+ + Pantetheine 4'-phosphate -> Dephospho-CoA + Diphosphate | cytosol | 2.7.7.3 | k141_58_53 | -
DPCOAK: Dephospho-CoA kinase | ATP + Dephospho-CoA -> ADP + CoA + H+ | cytosol | 2.7.1.24 | k141_89_20 | -
PYDAMK: Pyridoxamine kinase | ATP + Pyridoxamine -> ADP + H+ + Pyridoxamine 5'-phosphate | cytosol | 2.7.1.35 | k141_104_18 | -
THRPDC: L threonine phosphate decarboxylase | H+ + L-Threonine O-3-phosphate -> D-1-Aminopropan-2-ol O-phosphate + CO2 | cytosol | 4.1.1.81 | k141_104_74 or k141_165_8 | -
TYRL: Tyrosine lyase | S-Adenosyl-L-methionine + NADPH + L-Tyrosine -> P-Cresol + 5'-Deoxyadenosine + Dehydroglycine + H+ + L-Methionine + NADP+ | cytosol | 4.1.99.19 | k141_81_26 | -
FESD1s: Iron-sulfur cluster damage (peroxide, spontaneous) | 2 [4Fe-4S] iron-sulfur cluster + Hydrogen peroxide + 2 H+ -> 2 [3Fe-4S] damaged iron-sulfur cluster + 2 Iron (Fe3+) + 2 H2O | cytosol | - | none (spontaneous) | -
FESR: Iron-sulfur cluster repair | [3Fe-4S] damaged iron-sulfur cluster + Fe2+ -> [4Fe-4S] iron-sulfur cluster | cytosol | - | k141_38_27 | -